AGORA 1.03 Klebsiella sp. 1_1_55: Vitamin B6 metabolism
Organism: Klebsiella sp. 1_1_55
14 reactions and 13 genes.

- D-Erythrose 4-phosphate + H2O + NAD+ ⇌ 4-Phospho-D-erythronate + 2 H+ + NADH in the cytosol. Erythrose 4-phosphate dehydrogenase (EC 1.2.1.72), encoded by 469608.3.peg.1402 or 469608.3.peg.3285 or 469608.3.peg.4605.
- 4-Phospho-D-erythronate + NAD+ ⇌ H+ + NADH + 2-Oxo-3-hydroxy-4-phosphobutanoate in the cytosol. Erythronate 4-phosphate (4per) dehydrogenase (EC 1.1.1.290), encoded by 469608.3.peg.946.
- L-glutamate(1-) + 2-Oxo-3-hydroxy-4-phosphobutanoate ⇌ 2-Oxoglutarate + O-Phospho-4-hydroxy-L-threonine in the cytosol. O-Phospho-4-hydroxy-L-threonine:2-oxoglutarate aminotransferase (EC 2.6.1.52), encoded by 469608.3.peg.2031.
- H2O + O-Phospho-4-hydroxy-L-threonine → 4-Hydroxy-L-threonine + phosphate in the cytosol. 4-Hydroxy-L-threonine synthase (EC 4.2.3, 4.2.3.1), encoded by 469608.3.peg.4464.
- 1-deoxy-D-xylulose 5-phosphate + NAD+ + O-Phospho-4-hydroxy-L-threonine → CO2 + 2 H2O + H+ + NADH + Pyridoxine 5-phosphate + phosphate in the cytosol. Pyridoxine 5-phosphate synthase, encoded by 469608.3.peg.22.
- O2 + Pyridoxine 5-phosphate → Hydrogen peroxide + Pyridoxal 5-phosphate in the cytosol. Pyridoxine 5-Phosphate Oxidase, encoded by 469608.3.peg.732.
- NAD+ + Pyridoxine 5-phosphate → H+ + NADH + Pyridoxal 5-phosphate in the cytosol. pyridoxine 5-phosphate oxidase (anaerboic, encoded by 469608.3.peg.732.
- NAD+ + O-Phospho-4-hydroxy-L-threonine ⇌ 2-Amino-3-oxo-4-phosphonooxybutyrate + H+ + NADH in the cytosol. NAD-dependent threonine 4-phosphate dehydrogenase, encoded by 469608.3.peg.1257 or 469608.3.peg.2266 or 469608.3.peg.4424.
- 2-Amino-3-oxo-4-phosphonooxybutyrate + H+ → 3-Amino-2-oxopropyl phosphate + CO2 in the cytosol. 4-hydroxythreonine-4-phosphate dehydrogenase, no gene assigned.
- 3-Amino-2-oxopropyl phosphate + 1-deoxy-D-xylulose 5-phosphate → 2 H2O + H+ + Pyridoxine 5-phosphate + phosphate in the cytosol. pyridoxine 5-phosphate synthase, encoded by 469608.3.peg.22.
- ATP + Pyridoxamine → ADP + H+ + Pyridoxamine 5-phosphate in the cytosol. Pyridoxamine Kinase (EC 2.7.1.35), encoded by 469608.3.peg.144 or 469608.3.peg.734.
- H2O + O2 + Pyridoxamine 5-phosphate → Hydrogen peroxide + Ammonium + Pyridoxal 5-phosphate in the cytosol. Pyridoxamine 5-Phosphate Oxidase, encoded by 469608.3.peg.732.
- ATP + Pyridoxal → ADP + H+ + Pyridoxal 5-phosphate in the cytosol. Pyridoxal Kinase (EC 2.7.1.35), encoded by 469608.3.peg.144 or 469608.3.peg.734.
- ATP + Pyridoxine → ADP + H+ + Pyridoxine 5-phosphate in the cytosol. Pyridoxine Kinase (EC 2.7.1.35), encoded by 469608.3.peg.144 or 469608.3.peg.734.